Model Exported from COBRA Toolbox (emilpaulitz/PCM): Cyanoamino acid metabolism
Organism: an organism or community that the file does not name
4 reactions.

reaction | equation | compartment | EC | gene rule | PMID
R00485: L-asparagine amidohydrolase | H2O, water + L-Asparagine + 0.44695 prot_standard → Aspartate + Ammonia | chloroplast | 3.5.1.1, 3.5.1.38, 3.5.5.4 | - | -
R01267: L-asparagine hydro-lyase (3-cyanoalanine-forming) | H2O, water + 3-Cyano-L-alanine + 0.44695 prot_standard → L-Asparagine | chloroplast | 3.5.5.4, 4.2.1.65 | - | -
R03524: L-cysteine hydrogen-sulfide-lyase (adding HCN) | Cysteine + Hydrogen cyanide + 0.44695 prot_standard → H+, proton + 3-Cyano-L-alanine + Hydrosulfide | chloroplast | 4.4.1.9 | - | -
R03524_REV: L-cysteine hydrogen-sulfide-lyase (adding HCN) (reversible) | H+, proton + 3-Cyano-L-alanine + Hydrosulfide + 0.44695 prot_standard → Cysteine + Hydrogen cyanide | chloroplast | 4.4.1.9 | - | -